trans-cinnamoyl-CoA biosynthesis in an organism or community that the file does not name
Subsystem of GCA_900106755.1 (dienerlab/2026_strain_course), a genome-scale metabolic model of an organism or community that the file does not name. It holds 3 reactions and 2 genes.

1. L-phenylalanine ammonia-lyase (trans-cinnamate-forming) (rxn00495_c0), EC 4.3.1.23, 4.3.1.25
   L-Phenylalanine -> NH3 + (E)-Cinnamate  (cytosol)
   Genes: FNNN01000020_1_17

2. trans-Cinnamate:CoA ligase (AMP-forming) (rxn01613_c0), EC 6.2.1.12
   ATP + CoA + (E)-Cinnamate -> H+ + AMP + PPi + Cinnamoyl-CoA  (cytosol)
   Genes: FNNN01000022_1_8

3. L-tyrosine ammonia-lyase (trans-p-hydroxycinnamate-forming) (rxn00530_c0), EC 4.3.1.23, 4.3.1.25
   L-Tyrosine -> NH3 + 4-Coumarate  (cytosol)
   Genes: FNNN01000020_1_17

Genes: FNNN01000020_1_17, FNNN01000022_1_8